Vitamins and Cofactor Biosynthesis in an organism or community that the file does not name
Subsystem of ModelinRefCondition_2ahhmp_c (bgoli/cbmpy-dev), a genome-scale metabolic model of an organism or community that the file does not name. It holds 4 reactions.
The model file names no subsystems; reactions are grouped by the subsystem or pathway that their identifiers have in BiGG, VMH, KEGG or MetaCyc, so a group may be only a fragment of its pathway.

1. cob(II)yrinic acid a,c-diamide reductase
   NADH + 2 Cob(II)yrinate a,c diamide → H+ + NAD+ + 2 Cob(I)yrinate a,c diamide  (cytosol)

2. phosphopantothenate-cysteine ligase, EC 6.3.2.5
   CTP + L-Cysteine + D-4'-Phosphopantothenate → H+ + Phosphate + CDP + N-((R)-4-Phosphopantothenoyl)-L-cysteine  (cytosol)

3. adenosylcobinamide-phosphate synthase, EC 6.3.1.10
   ATP + Adenosyl cobyrinate hexaamide, Adenosylcobyric acid + D-1-Aminopropan-2-ol O-phosphate → ADP + H+ + Adenosyl cobinamide phosphate + Phosphate  (cytosol)

4. adenosylcobinamide-phosphate synthase, EC 6.3.1.10
   ATP + Adenosyl cobyrinate hexaamide, Adenosylcobyric acid + 1-Aminopropan-2-ol → ADP + H+ + Phosphate + Adenosyl cobinamide  (cytosol)